One subsystem of AGORA2 Bacillus amyloliquefaciens TA208, a genome-scale metabolic model of Bacillus amyloliquefaciens TA208, version 2.01: 5 reactions and 10 genes.

- 3-Hydroxyphenylacetate + H+ + NADH + O2 -> (3,4-dihydroxyphenyl)acetate + H2O + NAD+ in the cytosol. 3-Hydroxyphenylacetate,NADH:oxygen oxidoreductase (3-hydroxylating) (EC 1.14.13.3), encoded by BAMTA208_RS01140.
- 4-hydroxyphenylacetate + H+ + NADH + O2 -> (3,4-dihydroxyphenyl)acetate + H2O + NAD+ in the cytosol. 4-hydroxyphenylacetate,nadh[c]:oxygen oxidoreductase (3-hydroxylating) (EC 1.14.13.3), encoded by BAMTA208_RS01140.
- NAD+ + Prephenate -> 3-(4-hydroxyphenyl)pyruvate + CO2 + NADH in the cytosol. prephenate dehydrogenase (EC 1.3.1.12), encoded by BAMTA208_RS05655.
- 2-Oxoglutarate + L-tyrosine <-> 3-(4-hydroxyphenyl)pyruvate + L-glutamate in the cytosol. Tyrosine Transaminase (EC 2.6.1.1, 2.6.1.5, 2.6.1.57, 2.6.1.9), encoded by (BAMTA208_RS15065 or BAMTA208_RS05775 or BAMTA208_RS02535 or BAMTA208_RS02445 or BAMTA208_RS16745 or BAMTA208_RS01655) or BAMTA208_RS04540 or (BAMTA208_RS05650 and BAMTA208_RS05650).
- NADP+ + Prephenate -> 3-(4-hydroxyphenyl)pyruvate + CO2 + NADPH in the cytosol. PrephenateNADP+ oxidoreductase(decarboxylating) (EC 1.3.1.13), encoded by BAMTA208_RS05655.

Genes: BAMTA208_RS01140, BAMTA208_RS05655, BAMTA208_RS15065, BAMTA208_RS05775, BAMTA208_RS02535, BAMTA208_RS02445, BAMTA208_RS16745, BAMTA208_RS01655, BAMTA208_RS04540, BAMTA208_RS05650

Subsystem: Tyrosine metabolism